fatty acid salvage in an organism or community that the file does not name
Subsystem of agita_genomic (mishakula-group/Dechloromonas_agitata_GSM), a genome-scale metabolic model of an organism or community that the file does not name. It holds 69 reactions and 5 genes.

reaction | equation | compartment | EC | gene rule | PMID
ECOAH5: (S)-3-Hydroxydodecanoyl-CoA hydro-lyase | (S)-3-Hydroxydodecanoyl-CoA-c0 <-> H2O-c0 + (2E)-Dodecenoyl-CoA-c0 | cytosol | 4.2.1.17 | NZ_KI912532_1_2270378_2272243 | -
ECOAH7: (S)-3-Hydroxyhexadecanoyl-CoA hydro-lyase | (S)-3-Hydroxyhexadecanoyl-CoA-c0 <-> H2O-c0 + (2E)-Hexadecenoyl-CoA-c0 | cytosol | 4.2.1.17 | NZ_KI912532_1_2270378_2272243 | -
ECOAH6: (S)-3-Hydroxytetradecanoyl-CoA hydro-lyase | (S)-3-Hydroxytetradecanoyl-CoA-c0 <-> H2O-c0 + (2E)-Tetradecenoyl-CoA-c0 | cytosol | 4.2.1.17 | NZ_KI912532_1_2270378_2272243 | -
ECOAH4: (S)-Hydroxydecanoyl-CoA hydro-lyase | (S)-Hydroxydecanoyl-CoA-c0 <-> H2O-c0 + (2E)-Decenoyl-CoA-c0 | cytosol | 4.2.1.17 | NZ_KI912532_1_2270378_2272243 | -
ECOAH3: (S)-Hydroxyoctanoyl-CoA hydro-lyase | (S)-Hydroxyoctanoyl-CoA-c0 <-> H2O-c0 + (2E)-Octenoyl-CoA-c0 | cytosol | 4.2.1.17 | NZ_KI912532_1_2270378_2272243 | -
ECOAH2: (S)-Hydroxyhexanoyl-CoA hydro-lyase | (S)-Hydroxyhexanoyl-CoA-c0 <-> H2O-c0 + (2E)-Hexenoyl-CoA-c0 | cytosol | 4.2.1.17 | NZ_KI912532_1_2270378_2272243 | -
rxn06216_c0: (3S)-3-Hydroxyacyl-CoA hydro-lyase | (S)-3-Hydroxyacyl-CoA-c0 <-> H2O-c0 + trans-2-Enoyl-CoA | cytosol | 4.2.1.17 | NZ_KI912532_1_2270378_2272243 | -
rxn07679_c0: rxn07679 | 3-Hydroxy-OPC8-CoA <-> H2O-c0 + trans-2-Enoyl-OPC8-CoA | cytosol | 4.2.1.17 | NZ_KI912532_1_2270378_2272243 | -
rxn07683_c0: rxn07683 | 3-Hydroxy-OPC6-CoA <-> H2O-c0 + trans-2-Enoyl-OPC6-CoA | cytosol | 4.2.1.17 | NZ_KI912532_1_2270378_2272243 | -
rxn07687_c0: rxn07687 | 3-Hydroxy-OPC4-CoA <-> H2O-c0 + trans-2-Enoyl-OPC4-CoA | cytosol | 4.2.1.17 | NZ_KI912532_1_2270378_2272243 | -
3OXCOAT: Succinyl-CoA:acetyl-CoA C-acyltransferase | CoA-c0 + 3-Oxoadipyl-CoA-c0 -> Acetyl-CoA-c0 + Succinyl-CoA-c0 | cytosol | 2.3.1.16 | NZ_KI912532_1_2268105_2269373 | -
ACACT10m: acetyl-CoA:propanoyl-CoA 2-C-acetyltransferase | Acetyl-CoA-c0 + Propionyl-CoA-c0 <-> CoA-c0 + 2-Methylacetoacetyl-CoA-c0 | cytosol | 2.3.1.16 | NZ_KI912532_1_2268105_2269373 | -
rxn00873_c0: Butanoate:CoA ligase (AMP-forming) | ATP-c0 + CoA-c0 + Butyrate -> PPi-c0 + H+-c0 + AMP-c0 + Butyryl-CoA-c0 | cytosol | 6.2.1.3 | NZ_KI912532_1_2278586_2280244 or NZ_KI912532_1_615450_613840 | -
rxn10019_c0: fatty-acid--CoA ligase (Iso-C16:1) | ATP-c0 + CoA-c0 + Fatty acid (Iso-C16-c0 <-> PPi-c0 + H+-c0 + AMP-c0 + Iso-C16:1 CoA | cytosol | 6.2.1.3 | NZ_KI912532_1_2278586_2280244 or NZ_KI912532_1_615450_613840 | -
rxn10020_c0: fatty-acid--CoA ligase (anteiso-C17:1) | ATP-c0 + CoA-c0 + Fatty acid (Anteiso-C17-c0 <-> PPi-c0 + H+-c0 + AMP-c0 + Anteiso-C17:1 CoA | cytosol | 6.2.1.3 | NZ_KI912532_1_2278586_2280244 or NZ_KI912532_1_615450_613840 | -
rxn10021_c0: fatty-acid--CoA ligase (Iso-C17:1) | ATP-c0 + CoA-c0 + Fatty acid (Iso-C17-c0 <-> PPi-c0 + H+-c0 + AMP-c0 + Iso-C17:1 CoA | cytosol | 6.2.1.3 | NZ_KI912532_1_2278586_2280244 or NZ_KI912532_1_615450_613840 | -
HACD7: (S)-3-Hydroxyhexadecanoyl-CoA:NAD+ oxidoreductase | NAD-c0 + (S)-3-Hydroxyhexadecanoyl-CoA-c0 <-> H+-c0 + NADH-c0 + 3-Oxopalmitoyl-CoA-c0 | cytosol | 1.1.1.35 | NZ_KI912532_1_2270363_2272231 | -
ACACT7m: myristoyl-CoA:acetylCoA C-myristoyltransferase | Acetyl-CoA-c0 + Myristoyl-CoA-c0 <-> CoA-c0 + 3-Oxopalmitoyl-CoA-c0 | cytosol | 2.3.1.16 | NZ_KI912532_1_2268105_2269373 | -
ACACT2: butanoyl-CoA:acetyl-CoA C-butanoyltransferase | Acetyl-CoA-c0 + Butyryl-CoA-c0 <-> CoA-c0 + 3-Oxohexanoyl-CoA-c0 | cytosol | 2.3.1.16 | NZ_KI912532_1_2268105_2269373 | -
HACD2: (S)-hydroxyhexanoyl-CoA:NAD+ oxidoreductase | NAD-c0 + (S)-Hydroxyhexanoyl-CoA-c0 <-> H+-c0 + NADH-c0 + 3-Oxohexanoyl-CoA-c0 | cytosol | 1.1.1.35 | NZ_KI912532_1_2270363_2272231 | -
HACD5: (S)-3-hydroxydodecanoyl-CoA:NAD+ oxidoreductase | NAD-c0 + (S)-3-Hydroxydodecanoyl-CoA-c0 <-> H+-c0 + NADH-c0 + 3-Oxododecanoyl-CoA-c0 | cytosol | 1.1.1.35 | NZ_KI912532_1_2270363_2272231 | -
ACACT5r_1: Decanoyl-CoA:acetyl-CoA C-acyltransferase | Acetyl-CoA-c0 + Decanoyl-CoA-c0 <-> CoA-c0 + 3-Oxododecanoyl-CoA-c0 | cytosol | 2.3.1.16 | NZ_KI912532_1_2268105_2269373 | -
FACOAL160: Palmitate:CoA ligase (AMP-forming) | ATP-c0 + CoA-c0 + Palmitate-c0 -> PPi-c0 + H+-c0 + AMP-c0 + Palmitoyl-CoA-c0 | cytosol | 6.2.1.3 | NZ_KI912532_1_2278586_2280244 or NZ_KI912532_1_615450_613840 | -
HACD4: (S)-hydroxydecanoyl-CoA:NAD+ oxidoreductase | NAD-c0 + (S)-Hydroxydecanoyl-CoA-c0 <-> H+-c0 + NADH-c0 + 3-Oxodecanoyl-CoA-c0 | cytosol | 1.1.1.35 | NZ_KI912532_1_2270363_2272231 | -
ACACT4m: Octanoyl-CoA:acetyl-CoA C-acyltransferase | Acetyl-CoA-c0 + Octanoyl-CoA-c0 <-> CoA-c0 + 3-Oxodecanoyl-CoA-c0 | cytosol | 2.3.1.16 | NZ_KI912532_1_2268105_2269373 | -
rxn03248_c0: Hexanoyl-CoA:acetyl-CoA C-acyltransferase | Acetyl-CoA-c0 + Hexanoyl-CoA <-> CoA-c0 + 3-Oxooctanoyl-CoA-c0 | cytosol | 2.3.1.16 | NZ_KI912532_1_2268105_2269373 | -
HACD3: (S)-hydroxyoctanoyl-CoA:NAD+ oxidoreductase | NAD-c0 + (S)-Hydroxyoctanoyl-CoA-c0 <-> H+-c0 + NADH-c0 + 3-Oxooctanoyl-CoA-c0 | cytosol | 1.1.1.35 | NZ_KI912532_1_2270363_2272231 | -
rxn03287_c0: 3alpha,7alpha,24-trihydroxy-5beta-cholestanoyl-CoA:NAD+ oxidoreductase | NAD-c0 + 3alpha,7alpha,24-Trihydroxy-5beta-cholestanoyl-CoA <-> H+-c0 + NADH-c0 + 3alpha,7alpha-Dihydroxy-5beta-24-oxocholestanoyl-CoA | cytosol | 1.1.1.35 | NZ_KI912532_1_2270363_2272231 | -
rxn03289_c0: 3alpha,7alpha,12alpha,24-tetrahydroxy-5beta-cholestanoyl-CoA:NAD+ oxidoreductase | NAD-c0 + 3alpha,7alpha,12alpha,24-Tetrahydroxy-5beta-cholestanoyl-CoA-c0 <-> H+-c0 + NADH-c0 + 3alpha,7alpha,12alpha-Trihydroxy-5beta-24-oxocholestanoyl-CoA | cytosol | 1.1.1.35 | NZ_KI912532_1_2270363_2272231 | -
rxn15495_c0: 3alpha,7alpha,12alpha,24-tetrahydroxy-5beta-cholestanoyl-CoA:NAD+ oxidoreductase | NAD-c0 + (24R,25R)-3alpha,7alpha,12alpha,24-Tetrahydroxy-5beta-cholestan-26- oyl-CoA <-> H+-c0 + NADH-c0 + 3alpha,7alpha,12alpha-Trihydroxy-5beta-24-oxocholestanoyl-CoA | cytosol | 1.1.1.35 | NZ_KI912532_1_2270363_2272231 | -
rxn03796_c0: rxn03796 | CoA-c0 + Benzoyl acetyl-CoA <-> H+-c0 + Acetyl-CoA-c0 + Benzoyl-CoA-c0 | cytosol | 2.3.1.16 | NZ_KI912532_1_2268105_2269373 | -
KATp: Acyl-CoA:acetyl-CoA C-acyltransferase | Acetyl-CoA-c0 + Acyl-CoA-c0 <-> CoA-c0 + 3-Oxoacyl-CoA-c0 | cytosol | 2.3.1.16 | NZ_KI912532_1_2268105_2269373 | -
HACDp: (3S)-3-Hydroxyacyl-CoA:NAD+ oxidoreductase | NAD-c0 + (S)-3-Hydroxyacyl-CoA-c0 <-> H+-c0 + NADH-c0 + 3-Oxoacyl-CoA-c0 | cytosol | 1.1.1.35 | NZ_KI912532_1_2270363_2272231 | -
rxn03860_c0: (3S)-3-Hydroxyacyl-CoA:NAD+ oxidoreductase | NAD-c0 + (Hydroxymethylphenyl)succinyl-CoA-c0 <-> H+-c0 + NADH-c0 + Benzoylsuccinyl-CoA | cytosol | 1.1.1.35 | NZ_KI912532_1_2270363_2272231 | -
HADPCOADH3: (S)-3-hydroxyacyl-CoA:NAD+ oxidoreductase | H+-c0 + NADH-c0 + 3-Oxoadipyl-CoA-c0 -> NAD-c0 + (3S)-3-Hydroxyadipyl-CoA-c0 | cytosol | 1.1.1.35 | NZ_KI912532_1_2270363_2272231 | -
HACD1: (S)-3-Hydroxybutanoyl-CoA:NAD+ oxidoreductase | NAD-c0 + (S)-3-Hydroxybutyryl-CoA-c0 -> H+-c0 + NADH-c0 + Acetoacetyl-CoA-c0 | cytosol | 1.1.1.35 | NZ_KI912532_1_2270363_2272231 | - Closed in the default model.
HACD6: (S)-3-Hydroxytetradecanoyl-CoA:NAD+ oxidoreductase | H+-c0 + NADH-c0 + 3-Oxotetradecanoyl-CoA-c0 -> NAD-c0 + (S)-3-Hydroxytetradecanoyl-CoA-c0 | cytosol | 1.1.1.35 | NZ_KI912532_1_2270363_2272231 | -
rxn07680_c0: rxn07680 | NAD-c0 + 3-Hydroxy-OPC8-CoA <-> H+-c0 + NADH-c0 + 3-Oxo-OPC8-CoA | cytosol | 1.1.1.35 | NZ_KI912532_1_2270363_2272231 | -
rxn07681_c0: rxn07681 | Acetyl-CoA-c0 + OPC6-CoA <-> CoA-c0 + 3-Oxo-OPC8-CoA | cytosol | 2.3.1.16 | NZ_KI912532_1_2268105_2269373 | -
rxn05251_c0: FACOAL170(anteiso) | ATP-c0 + CoA-c0 + fa12 -> PPi-c0 + AMP-c0 + fa12coa | cytosol | 6.2.1.3 | NZ_KI912532_1_2278586_2280244 or NZ_KI912532_1_615450_613840 | -
rxn05252_c0: FACOAL170(ISO) | ATP-c0 + CoA-c0 + fa11 -> PPi-c0 + AMP-c0 + fa11coa | cytosol | 6.2.1.3 | NZ_KI912532_1_2278586_2280244 or NZ_KI912532_1_615450_613840 | -
rxn05736_c0: acyl-coenzyme A ligase | ATP-c0 + CoA-c0 + Myristic acid -> PPi-c0 + H+-c0 + AMP-c0 + Myristoyl-CoA-c0 | cytosol | 6.2.1.3 | NZ_KI912532_1_2278586_2280244 or NZ_KI912532_1_615450_613840 | -
rxn07684_c0: rxn07684 | NAD-c0 + 3-Hydroxy-OPC6-CoA <-> H+-c0 + NADH-c0 + 3-Oxo-OPC6-CoA | cytosol | 1.1.1.35 | NZ_KI912532_1_2270363_2272231 | -
rxn07685_c0: rxn07685 | Acetyl-CoA-c0 + OPC4-CoA <-> CoA-c0 + 3-Oxo-OPC6-CoA | cytosol | 2.3.1.16 | NZ_KI912532_1_2268105_2269373 | -
ACACT6m: Lauroyl-CoA:acetyl-CoA C-acyltransferase | Acetyl-CoA-c0 + Lauroyl-CoA-c0 <-> CoA-c0 + 3-Oxotetradecanoyl-CoA-c0 | cytosol | 2.3.1.16 | NZ_KI912532_1_2268105_2269373 | -
rxn07689_c0: rxn07689 | Acetyl-CoA-c0 + (+)-7-Isojasmonic acid CoA <-> CoA-c0 + 3-Oxo-OPC4-CoA | cytosol | 2.3.1.16 | NZ_KI912532_1_2268105_2269373 | -
rxn07727_c0: rxn07727 | Acetyl-CoA-c0 + (4Z,7Z,10Z,13Z,16Z,19Z)-Docosahexaenoyl-CoA <-> CoA-c0 + (6Z,9Z,12Z,15Z,18Z,21Z)-3-Oxotetracosahexa-6,9,12,15,18,21-enoyl-CoA | cytosol | 2.3.1.16 | NZ_KI912532_1_2268105_2269373 | -
rxn07743_c0: rxn07743 | Acetyl-CoA-c0 + (4Z,7Z,10Z,13Z,16Z)-Docosapentaenoyl-CoA <-> CoA-c0 + (6Z,9Z,12Z,15Z,18Z)-3-Oxotetracosapenta-6,9,12,15,18-enoyl-CoA | cytosol | 2.3.1.16 | NZ_KI912532_1_2268105_2269373 | -
rxn07880_c0: 7-methyl-3-oxo-6-octenoyl-CoA:acetyl-CoA C-acyltransferase | CoA-c0 + 7-Methyl-3-oxo-6-octenoyl-CoA <-> Acetyl-CoA-c0 + 5-Methylhex-4-enoyl-CoA | cytosol | 2.3.1.16 | NZ_KI912532_1_2268105_2269373 | -
rxn07884_c0: 3-methylcrotonyl-CoA:acetyl-CoA C-acyltransferase | CoA-c0 + 5-Methyl-3-oxo-4-hexenoyl-CoA <-> H+-c0 + Acetyl-CoA-c0 + Dimethylacryloyl-CoA-c0 | cytosol | 2.3.1.16 | NZ_KI912532_1_2268105_2269373 | -
rxn07688_c0: rxn07688 | NAD-c0 + 3-Hydroxy-OPC4-CoA <-> H+-c0 + NADH-c0 + 3-Oxo-OPC4-CoA | cytosol | 1.1.1.35 | NZ_KI912532_1_2270363_2272231 | -
rxn07883_c0: 3-hydroxy-5-methylhex-4-enoyl-CoA:NAD+ oxidoreductase | NAD-c0 + 3-Hydroxy-5-methylhex-4-enoyl-CoA <-> H+-c0 + NADH-c0 + 5-Methyl-3-oxo-4-hexenoyl-CoA | cytosol | 1.1.1.35 | NZ_KI912532_1_2270363_2272231 | -
rxn15510_c0: 3-Hydroxy-2-methylpropanoate:NAD+ oxidoreductase | NAD-c0 + (2R)-3-hydroxy-2-methylpropanoate <-> H+-c0 + NADH-c0 + (S)-Methylmalonate semialdehyde-c0 | cytosol | 1.1.1.35 | NZ_KI912532_1_2270363_2272231 | -
rxn08448_c0: fatty-acid-CoA ligase (decanoate transport via vectoral Co-A coupling) | ATP-c0 [cytosol] + CoA-c0 [cytosol] + H+-e0 [extracellular] + Decanoate [extracellular] -> PPi-c0 [cytosol] + 2 H+-c0 [cytosol] + AMP-c0 [cytosol] + Decanoyl-CoA-c0 [cytosol] | several | 6.2.1.3 | NZ_KI912532_1_2278586_2280244 or NZ_KI912532_1_615450_613840 | -
rxn08449_c0: fatty-acid-CoA ligase (dodecanoate transport via vectoral Co-A coupling) | ATP-c0 [cytosol] + CoA-c0 [cytosol] + H+-e0 [extracellular] + ddca [extracellular] -> PPi-c0 [cytosol] + 2 H+-c0 [cytosol] + AMP-c0 [cytosol] + Lauroyl-CoA-c0 [cytosol] | several | 6.2.1.3 | NZ_KI912532_1_2278586_2280244 or NZ_KI912532_1_615450_613840 | -
rxn08450_c0: fatty-acid-CoA ligase (tetradecanoate transport via vectoral Co-A coupling) | ATP-c0 [cytosol] + CoA-c0 [cytosol] + H+-e0 [extracellular] + Myristic acid [extracellular] -> PPi-c0 [cytosol] + 2 H+-c0 [cytosol] + AMP-c0 [cytosol] + Myristoyl-CoA-c0 [cytosol] | several | 6.2.1.3 | NZ_KI912532_1_2278586_2280244 or NZ_KI912532_1_615450_613840 | -
rxn08451_c0: fatty-acid-CoA ligase (tetradecenoate transport via vectoral Co-A coupling) | ATP-c0 [cytosol] + CoA-c0 [cytosol] + H+-e0 [extracellular] + tetradecenoate [extracellular] -> PPi-c0 [cytosol] + H+-c0 [cytosol] + AMP-c0 [cytosol] + Tetradecenoyl-CoA [cytosol] | several | 6.2.1.3 | NZ_KI912532_1_2278586_2280244 or NZ_KI912532_1_615450_613840 | -
rxn08452_c0: fatty-acid-CoA ligase (hexadecanoate transport via vectoral Co-A coupling) | ATP-c0 [cytosol] + CoA-c0 [cytosol] + H+-e0 [extracellular] + Palmitate-e0 [extracellular] -> PPi-c0 [cytosol] + 2 H+-c0 [cytosol] + AMP-c0 [cytosol] + Palmitoyl-CoA-c0 [cytosol] | several | 6.2.1.3 | NZ_KI912532_1_2278586_2280244 or NZ_KI912532_1_615450_613840 | -
rxn08453_c0: fatty-acid-CoA ligase (hexadecenoate transport via vectoral Co-A coupling) | ATP-c0 [cytosol] + CoA-c0 [cytosol] + H+-e0 [extracellular] + hexadecenoate [extracellular] -> PPi-c0 [cytosol] + H+-c0 [cytosol] + AMP-c0 [cytosol] + Hexadecenoyl-CoA [cytosol] | several | 6.2.1.3 | NZ_KI912532_1_2278586_2280244 or NZ_KI912532_1_615450_613840 | -
rxn08454_c0: fatty-acid-CoA ligase (octadecanoate transport via vectoral Co-A coupling) | ATP-c0 [cytosol] + CoA-c0 [cytosol] + H+-e0 [extracellular] + ocdca-e0 [extracellular] -> PPi-c0 [cytosol] + 2 H+-c0 [cytosol] + AMP-c0 [cytosol] + strcoa-c0 [cytosol] | several | 6.2.1.3 | NZ_KI912532_1_2278586_2280244 or NZ_KI912532_1_615450_613840 | -
rxn08455_c0: fatty-acid-CoA ligase (octadecenoate transport via vectoral Co-A coupling) | ATP-c0 [cytosol] + CoA-c0 [cytosol] + H+-e0 [extracellular] + octadecenoate [extracellular] -> PPi-c0 [cytosol] + H+-c0 [cytosol] + AMP-c0 [cytosol] + Octadecenoyl-CoA [cytosol] | several | 6.2.1.3 | NZ_KI912532_1_2278586_2280244 or NZ_KI912532_1_615450_613840 | -
rxn08456_c0: fatty-acid-CoA ligase (hexanoate transport via vectoral Co-A coupling) | ATP-c0 [cytosol] + CoA-c0 [cytosol] + H+-e0 [extracellular] + Hexanoate-e0 [extracellular] -> PPi-c0 [cytosol] + 2 H+-c0 [cytosol] + AMP-c0 [cytosol] + Hexanoyl-CoA [cytosol] | several | 6.2.1.3 | NZ_KI912532_1_2278586_2280244 or NZ_KI912532_1_615450_613840 | -
rxn08457_c0: fatty-acid-CoA ligase (octanoate transport via vectoral Co-A coupling) | ATP-c0 [cytosol] + CoA-c0 [cytosol] + H+-e0 [extracellular] + octanoate-e0 [extracellular] -> PPi-c0 [cytosol] + 2 H+-c0 [cytosol] + AMP-c0 [cytosol] + Octanoyl-CoA-c0 [cytosol] | several | 6.2.1.3 | NZ_KI912532_1_2278586_2280244 or NZ_KI912532_1_615450_613840 | -
rxn08767_c0: 3-ketoacyl-CoA thiolase | CoA-c0 + 3-Oxostearoyl-CoA-c0 -> H+-c0 + Acetyl-CoA-c0 + Palmitoyl-CoA-c0 | cytosol | 2.3.1.16 | NZ_KI912532_1_2268105_2269373 | -
FACOAL80: octanoyl-CoA ligase | ATP-c0 + CoA-c0 + octanoate-c0 -> PPi-c0 + H+-c0 + AMP-c0 + Octanoyl-CoA-c0 | cytosol | 6.2.1.3 | NZ_KI912532_1_2278586_2280244 or NZ_KI912532_1_615450_613840 | -
FACOAL180: acyl-coenzyme A ligase | ATP-c0 + CoA-c0 + ocdca-c0 -> PPi-c0 + H+-c0 + AMP-c0 + strcoa-c0 | cytosol | 6.2.1.3 | NZ_KI912532_1_2278586_2280244 or NZ_KI912532_1_615450_613840 | -
rxn09452_c0: acyl-coenzyme A ligase | ATP-c0 + CoA-c0 + ddca -> PPi-c0 + H+-c0 + AMP-c0 + Lauroyl-CoA-c0 | cytosol | 6.2.1.3 | NZ_KI912532_1_2278586_2280244 or NZ_KI912532_1_615450_613840 | -
rxn09453_c0: fatty-acid--CoA ligase (decanoate), peroxisomal | ATP-c0 + CoA-c0 + Decanoate -> PPi-c0 + H+-c0 + AMP-c0 + Decanoyl-CoA-c0 | cytosol | 6.2.1.3 | NZ_KI912532_1_2278586_2280244 or NZ_KI912532_1_615450_613840 | -
rxn08700_c0: 3-hydroxyacyl-CoA dehydrogenase (3-oxooctadecanoyl-CoA) | NAD-c0 + (S)-3-Hydroxyoctadecanoyl-CoA-c0 -> H+-c0 + NADH-c0 + 3-Oxostearoyl-CoA-c0 | cytosol | 1.1.1.35 | NZ_KI912532_1_2270363_2272231 | -

Genes: NZ_KI912532_1_2268105_2269373, NZ_KI912532_1_2278586_2280244, NZ_KI912532_1_615450_613840, NZ_KI912532_1_2270363_2272231, NZ_KI912532_1_2270378_2272243